AGORA2 Salmonella enterica subsp enterica serovar Agona str 49 E 09: Tyrosine metabolism
Organism: Salmonella enterica subsp enterica serovar Agona str 49 E 09
20 reactions and 30 genes.

reaction | equation | compartment | EC | gene rule | PMID
34DHOXPEGOX: 3, 4-Dihydroxyphenylethyleneglycol:NAD+ Oxidoreductase | 3,4-Dihydroxymandelaldehyde + proton + Nicotinamide adenine dinucleotide - reduced <-> 3,4-Dihydroxyphenylethyleneglycol + Nicotinamide adenine dinucleotide | cytosol | 1.1.1.1 | SA49_RS17815 or SA49_RS16915 or SA49_RS22390 or WP_000152567.1 or WP_000864936.1 | -
3HPHACOX: 3-Hydroxyphenylacetate,NADH:oxygen oxidoreductase (3-hydroxylating) | 3-Hydroxyphenylacetate + proton + Nicotinamide adenine dinucleotide - reduced + O2 -> (3,4-dihydroxyphenyl)acetate + Water + Nicotinamide adenine dinucleotide | cytosol | 1.14.13.3 | SA49_RS22850 | -
DHPDO: 3,4-dihydroxyphenylacetate 2,3-dioxygenase | (3,4-dihydroxyphenyl)acetate + O2 -> 5-Carboxymethyl-2-hydroxymuconate semialdehyde + proton | cytosol | 1.13.11.15 | (SA49_RS22870 or WP_000516978.1) or (SA49_RS22870 or WP_000516978.1) | -
4C2HM6SADH: 4 carboxy 2 hydroxymuconate 6 semialdehyde dehydrogenase | 5-Carboxymethyl-2-hydroxymuconate semialdehyde + Water + Nicotinamide adenine dinucleotide -> 5-Carboxymethyl-2-hydroxymuconate + 2 proton + Nicotinamide adenine dinucleotide - reduced | cytosol | 1.1.1.312 | SA49_RS22865 or WP_000723524.1 | -
5CM2HMUDI: 5 carboxymethyl 2 hydroxymuconate delta isomerase | 5-Carboxymethyl-2-hydroxymuconate <-> 5-Carboxy-2-oxohept-3-enedioate | cytosol | 5.3.3.10 | SA49_RS22875 | -
5C2O3EDDC: 5 carboxy 2 oxohept 3 enedioate decarboxylation | 5-Carboxy-2-oxohept-3-enedioate + proton -> 2-Hydroxyhepta-2-4-dienedioate + Carbon dioxide | cytosol | 4.1.1.68 | SA49_RS22860 | -
HHDDI: 2-hydroxyhepta-2,4-diene-1,7-dioate isomerase | 2-Hydroxyhepta-2-4-dienedioate <-> 2-Oxohept-3-ene-1,7-dioate | cytosol | 4.1.1.68 | WP_000679210.1 or SA49_RS22860 | -
OHEDH: 2-oxo-hept-3-ene-1,7-dioate hydratase | 2-Oxohept-3-ene-1,7-dioate + Water -> 2,4-Dihydroxyhept-2-enedioate | cytosol | 4.2.1.- | SA49_RS22880 or WP_000884794.1 | -
DHEDAA: 2,4-dihydroxyhept-2-ene-1,7-dioic acid aldolase | 2,4-Dihydroxyhept-2-enedioate -> Pyruvate + Succinic semialdehyde | cytosol | 4.1.2.52 | SA49_RS22885 | -
GNSTOR: Gentisate:oxygen 1,2-oxidoreductase (decyclizing) | 2,5-dihydroxybenzoate + O2 <-> proton + Maleylpyruvate | cytosol | - | SA49_RS08440 or WP_001289857.1 | -
MPTI: 3-Maleylpyruvate cis-trans-isomerase | Maleylpyruvate <-> 3-Fumarylpyruvate | cytosol | - | WP_000969432.1 or WP_000861341.1 | -
L_AROND: Arogenate dehydrogenase (NAD+) | L-Arogenate + Nicotinamide adenine dinucleotide <-> Carbon dioxide + Nicotinamide adenine dinucleotide - reduced + L-tyrosine | cytosol | 1.3.1.43 | 1265625.3.3019_10_23.peg | -
2IMZS: 2-iminoacetate synthase | S-Adenosyl-L-methionine + Nicotinamide adenine dinucleotide phosphate - reduced + L-tyrosine <-> 5-Deoxyadenosine + proton + Iminoglycine + L-methionine + Nicotinamide adenine dinucleotide phosphate + p-Cresol | cytosol | - | 1265625.3.4728.peg | -
TYRTA: Tyrosine Transaminase | 2-Oxoglutarate + L-tyrosine <-> 3-(4-hydroxyphenyl)pyruvate + L-glutamate | cytosol | 2.6.1.1, 2.6.1.5, 2.6.1.57, 2.6.1.9 | 1265625.3.2256_21.peg or 1265625.3.3479_21.peg or 1265625.3.3753_16.peg or 1265625.3.431_20.peg | -
34HPPORdc: 4-Hydroxyphenylpyruvate:oxygen oxidoreductase (decarboxylating) | 2 3-(4-hydroxyphenyl)pyruvate + O2 -> 2 4-hydroxyphenylacetate + 2 Carbon dioxide | cytosol | - | WP_000815324.1 | -
4HP34DHPD: 4-hydroxyphenylacetate,nadh[c]:oxygen oxidoreductase (3-hydroxylating) | 4-hydroxyphenylacetate + proton + Nicotinamide adenine dinucleotide - reduced + O2 -> (3,4-dihydroxyphenyl)acetate + Water + Nicotinamide adenine dinucleotide | cytosol | 1.14.13.3 | SA49_RS22850 | -
PPND: prephenate dehydrogenase | Nicotinamide adenine dinucleotide + Prephenate -> 3-(4-hydroxyphenyl)pyruvate + Carbon dioxide + Nicotinamide adenine dinucleotide - reduced | cytosol | 1.3.1.12 | 1265625.3.3019_10_23.peg | -
PPND2: PrephenateNADP+ oxidoreductase(decarboxylating) | Nicotinamide adenine dinucleotide phosphate + Prephenate -> 3-(4-hydroxyphenyl)pyruvate + Carbon dioxide + Nicotinamide adenine dinucleotide phosphate - reduced | cytosol | 1.3.1.13 | SA49_RS20520 | -
PTPT: ATP:[protein]-L-tyrosine O-phosphotransferase (receptor-type) | ATP + proton + Protein tyrosine <-> Protein Tyrosine Phosphate + ADP | cytosol | - | WP_001145339.1 | -
RE2124C: Catechol O-Methyltransferase | S-Adenosyl-L-methionine + Tyramine -> N-methyltyraminium + S-Adenosyl-L-homocysteine + proton | cytosol | 2.1.1.6 | SA49_RS09205 | -

Genes: 1265625.3.4728.peg, SA49_RS17815, SA49_RS16915, SA49_RS22390, WP_000152567.1, WP_000864936.1, WP_000815324.1, SA49_RS22850, SA49_RS22865, WP_000723524.1, SA49_RS22860, SA49_RS22875, SA49_RS22885, SA49_RS22870, WP_000516978.1, SA49_RS08440, WP_001289857.1, WP_000679210.1, 1265625.3.3019_10_23.peg, WP_000969432.1, WP_000861341.1, SA49_RS22880, WP_000884794.1, SA49_RS20520, WP_001145339.1, SA49_RS09205, 1265625.3.2256_21.peg, 1265625.3.3479_21.peg, 1265625.3.3753_16.peg, 1265625.3.431_20.peg